SRR9220793.asm1 (Gibbons-Lab/2021_microbiome_course_data): Aromatic Compounds Degradation, Toluene Pathway
Organism: an organism or community that the file does not name
10 reactions and 1 gene.
The model file names no subsystems; reactions are grouped by the subsystem or pathway that their identifiers have in BiGG, VMH, KEGG or MetaCyc, so a group may be only a fragment of its pathway.

reaction | equation | compartment | EC | gene rule | PMID
PXMO: Toluene monooxygenase  pWW0 | H+ + NADH + O2 + P-methyltoluene → 4-methylbenzyl alcohol + H2O + NAD+ | cytosol | 1.14.13.- | - | -
4MBZALDH: Benzyl alcohol dehydrogenase | 4-methylbenzyl alcohol + NAD+ → P-methylbenzaldehyde + H+ + NADH | cytosol | 1.1.1.21, 1.1.1.90 | - | -
4MBZDH: Benzaldehyde dehydrogenase | P-methylbenzaldehyde + H2O + NAD+ → 2 H+ + NADH + P-toluate | cytosol | 1.2.1.28, 1.2.1.3, 1.2.1.7 | - | -
PTOLDOX: Benzoate 1 2 dioxygenase | H+ + NADH + O2 + P-toluate → Cis-1,2-Dihydroxy-4-methylcyclohexa-3,5-diene-1-carboxylate + NAD+ | cytosol | 1.14.12.-, 1.14.12.10 | - | -
DH4MCHCDH: 1 2 dihydrodihydroxybenzoate dehydrogenase | Cis-1,2-Dihydroxy-4-methylcyclohexa-3,5-diene-1-carboxylate + NAD+ → 4-Methylcatechol + CO2 + NADH | cytosol | 1.3.1.67 | - | -
4MCAT23DOX: Catechol 2 3 dioxygenase | 4-Methylcatechol + O2 → H+ + 2-Hydroxy-5-methyl-cis,cis-muconic semialdehyde | cytosol | 1.13.11.2 | - | -
HMSH2: 2 hydroxymuconic semi aldehyde  p xylene | H2O + 2-Hydroxy-5-methyl-cis,cis-muconic semialdehyde → 2-Hydroxy-cis-hex-2,4-dienoate + Formate + H+ | cytosol | 3.7.1.9 | - | -
OP4ENH2: 2 oxopent 4 enoate hydratase p xylene | 2-Hydroxy-cis-hex-2,4-dienoate + H2O → 4-Hydroxy-2-oxohexanoic acid | cytosol | 4.2.1.132, 4.2.1.80 | - | -
HOPNTAL2: 4-hydroxy-2-oxopentanoate aldolase(p-xylene) | 4-Hydroxy-2-oxohexanoic acid → Propanal + Pyruvate | cytosol | 4.1.2.n4, 4.1.3.39, 4.1.3.43 | k141_237_11 | -
XMO: Toluene monooxygenase  pWW0 | H+ + NADH + O2 + Toluene → Benzyl alcohol + H2O + NAD+ | cytosol | 1.14.13, 1.14.13. | - | -